# Cardiolipin Biosynthesis CL(14:0/20:4(5Z,8Z,11Z,14Z)/16:1(9Z)/20:3(11Z,14Z,17Z)) (SMP0202082, PW203775)

Organism: Homo sapiens
Category: Metabolic

## Summary
Cardiolipin (CL) is an important component of the inner mitochondrial membrane where it constitutes about 20% of the total lipid composition. It is essential for the optimal function of numerous enzymes that are involved in mitochondrial energy metabolism (Wikipedia). Cardiolipin biosynthesis occurs mainly in the mitochondria, but there also exists an alternative synthesis route for CDP-diacylglycerol that takes place in the endoplasmic reticulum. This second route may supplement this pathway. All membrane-localized enzymes are coloured dark green in the image. First, dihydroxyacetone phosphate (or glycerone phosphate) from glycolysis is used by the cytosolic enzyme glycerol-3-phosphate dehydrogenase [NAD(+)] to synthesize sn-glycerol 3-phosphate. Second, the mitochondrial outer membrane enzyme glycerol-3-phosphate acyltransferase esterifies an acyl-group to the sn-1 position of sn-glycerol 3-phosphate to form 1-acyl-sn-glycerol 3-phosphate (lysophosphatidic acid or LPA). Third, the enzyme 1-acyl-sn-glycerol-3-phosphate acyltransferase converts LPA into phosphatidic acid (PA or 1,2-diacyl-sn-glycerol 3-phosphate) by esterifying an acyl-group to the sn-2 position of the glycerol backbone. PA is then transferred to the inner mitochondrial membrane to continue cardiolipin synthesis. Fourth, magnesium-dependent phosphatidate cytidylyltransferase catalyzes the conversion of PA into CDP-diacylglycerol. Fifth, CDP-diacylglycerol--glycerol-3-phosphate 3-phosphatidyltransferase synthesizes phosphatidylglycerophosphate (PGP). Sixth, phosphatidylglycerophosphatase and protein-tyrosine phosphatase dephosphorylates PGP to form phosphatidylglycerol (PG). Last, cardiolipin synthase catalyzes the synthesis of cardiolipin by transferring a phosphatidyl group from a second CDP-diacylglycerol to PG. It requires a divalent metal cation cofactor.

## Proteins
Glycerol-3-phosphate dehydrogenase [NAD(+)], cytoplasmic (GPD1, P21695); 1-Acyl-sn-glycerol-3-phosphate acyltransferase epsilon (AGPAT5, Q9NUQ2); Phosphatidate cytidylyltransferase 2 (CDS2, O95674); CDP-diacylglycerol--glycerol-3-phosphate 3-phosphatidyltransferase, mitochondrial (PGS1, Q32NB8); Phosphatidylglycerophosphatase and protein-tyrosine phosphatase 1 (PTPMT1, Q8WUK0); Cardiolipin synthase (CRLS1, Q9UJA2); Glycerol-3-phosphate acyltransferase

## Genes in the diagram
GPAM

## Metabolites
Arachidonyl-CoA; CDP-DG(14:0/20:4(5Z,8Z,11Z,14Z)); Coenzyme A; Cytidine monophosphate; Cytidine triphosphate; Dihydroxyacetone phosphate; Glycerol 3-phosphate; Hydrogen Ion; LysoPA(14:0/0:0); NAD; NADH; PA(14:0/20:4(5Z,8Z,11Z,14Z)); PG(16:0/16:0); PGP(14:0/20:4(5Z,8Z,11Z,14Z)); Phosphate; Pyrophosphate; Tetradecanoyl-CoA ; Water

## Reactions among these elements
1. Dihydroxyacetone phosphate + NADH => Glycerol 3-phosphate + NAD; enzyme: Glycerol-3-phosphate dehydrogenase [NAD(+)], cytoplasmic (GPD1)
2. CDP-DG(14:0/20:4(5Z,8Z,11Z,14Z)) + Glycerol 3-phosphate => PGP(14:0/20:4(5Z,8Z,11Z,14Z)) + Cytidine monophosphate; enzyme: CDP-diacylglycerol--glycerol-3-phosphate 3-phosphatidyltransferase, mitochondrial
3. Tetradecanoyl-CoA  + Glycerol 3-phosphate => Coenzyme A + LysoPA(14:0/0:0); enzyme: Glycerol-3-phosphate acyltransferase (GPAM), glycerol-3-phosphate acyltransferase
4. LysoPA(14:0/0:0) + Arachidonyl-CoA => Coenzyme A + PA(14:0/20:4(5Z,8Z,11Z,14Z)); enzyme: 1-Acyl-sn-glycerol-3-phosphate acyltransferase epsilon

## References
PMID 16678169, PMID 21173190, PMID 22409430, PMID 16460752, PMID 24549054, PMID 7772607, PMID 14702039, PMID 17974005